Cardiolipin Biosynthesis CL(10:0/12:0/15:0/25:1(9Z)) (SMP0002986, PW003784)

Organism: Saccharomyces cerevisiae
Category: Metabolic

Description:
The biosynthesis of cardiolipin (CL) begins in the endoplasmic reticulum. Glycerone phosphate interacts with an NADPH resulting in the release of NADP and glycerol 3-phosphate. Glycerol 3-phosphate reacts with glycerol-3-phosphate O-acyltransferase resulting in the release of 1-acyl-sn-glycerol 3-phosphate (lysophosphatidic acid or LysoPA). The resulting compound reacts with an acyl-CoA via lysophosphatidate acyltransferase, resulting in the release of a phosphatidic acid (PA or 1,2-diacyl-sn-glycerol 3-phosphate). Phosphatidic acid is transported to the mitochondrial outer membrane. Once in, it gets transported into the mitochondrial inner membrane. The phosphatidic acid reacts with cytidine triphosphate through a phosphatidate cytidyltransferase resulting in the release of a CDP-diacylglycerol (CDP-DG). The resulting compound reacts with a glycerol 3-phosphate through a CDP-diacylglycerol-glycerol-3-phosphate 3-phosphatidyltransferase resulting in the release of cytidine monophosphate and phosphatidylglycerophosphate (PGP). PGP reacts with phosphatidylglycerophosphatase GEP4 resulting in the release of phosphatidylglycerol (PG). PG reacts with a CDP-DG through a cardiolipin synthase resulting in the release of CL and cytidine monophosphate. Cardiolipin remodelling begins with the removal of an acyl chain to form 1-monolysocardiolipin (1-MLCL) via the lipase Cld1p. This is followed by the enzyme Taz1p transferring an acyl chain from a phospholipid (e.g. phosphatidylcholine) to reform cardiolipin.

Proteins:
Glycerol-3-phosphate O-acyltransferase 2 (GPT2, P36148); Glycerol-3-phosphate O-acyltransferase 1 (SCT1, P32784); acyl-CoA:lyso-phospholipid acyltransferase (ALE1, Q08548); Probable 1-acyl-sn-glycerol-3-phosphate acyltransferase (SLC1, P33333); Lipase 4 (TGL4, P36165); Lysophosphatidic acid:oleoyl-CoA acyltransferase 1 (LOA1, Q06508); Lipase 5 (TGL5, Q12043); CDP-diacylglycerol--glycerol-3-phosphate 3-phosphatidyltransferase (PGS1, P25578); Phosphatidate cytidylyltransferase, mitochondrial (TAM41, P53230); Phosphatidylglycerophosphatase GEP4, mitochondrial (GEP4, P38812); Protein UPS1, mitochondrial (UPS1, Q05776); Mitochondrial distribution and morphology protein 34 (MDM34, P53083); Phosphatidate cytidylyltransferase (CDS1, P38221); Mitochondrial distribution and morphology protein 35 (MDM35, O60200); Maintenance of mitochondrial morphology protein 1 (MMM1, P41800); Mitochondrial distribution and morphology protein 10 (MDM10, P18409); Mitochondrial distribution and morphology protein 12 (MDM12, Q92328); Cardiolipin synthase (CMP-forming) (CRD1, Q07560); lipase Cldp1 (CENPK1137D_3078, N1P9W4); transacylase Taz1p (CENPK1137D_1833, N1NWI7)

Metabolites:
(2E)-Hexadecenoyl-CoA; 1-MLCL(0:0/16:0/16:0/16:0); 1-palmitoylglycerol 3-phosphate; 2-MLCL(16:0/16:0/16:0/0:0); CDP-DG(10:0/12:0); CDP-DG(15:0/25:1(9Z)); CL(10:0/12:0/15:0/25:1(9Z)); Coenzyme A; Cytidine monophosphate; Cytidine triphosphate; Glycerol 3-phosphate; Glycerone phosphate; Hydrogen Ion; NADP; NADPH; PA(10:0/12:0); PG(16:0/16:0); PGP(16:0/16:0); Palmityl-CoA; Phosphate; Pyrophosphate; Water

Reactions and transport:
1. Hydrogen Ion + Glycerone phosphate + NADPH => NADP + Glycerol 3-phosphate
2. (2E)-Hexadecenoyl-CoA + Glycerol 3-phosphate => Coenzyme A + 1-palmitoylglycerol 3-phosphate; enzyme: Glycerol-3-phosphate O-acyltransferase (GPT2, SCT1)
3. Palmityl-CoA + 1-palmitoylglycerol 3-phosphate => Coenzyme A + PA(10:0/12:0); enzyme: oleoyl-CoA: lysophosphatidate acyltransferase (LOA1, ALE1, TGL4, SLC1, TGL5)
4. Transport: PA(10:0/12:0) [Endoplasmic Reticulum] => PA(10:0/12:0) [Mitochondrial Outer Membrane]; transporter: ERMES COMPLEX (MMM1, MDM12, MDM10, MDM34)
5. Transport: PA(10:0/12:0) [Mitochondrial Outer Membrane] => PA(10:0/12:0) [Inner Membrane]; transporter: Ups1/Mdm35p heterodimer (UPS1, MDM35)
6. PA(10:0/12:0) + Cytidine triphosphate + Hydrogen Ion => CDP-DG(10:0/12:0) + Pyrophosphate; enzyme: Phosphatidate cytidylyltransferase (CDS1, TAM41); EC 2.7.7.41
7. CDP-DG(10:0/12:0) + Glycerol 3-phosphate => Cytidine monophosphate + PGP(16:0/16:0) + Hydrogen Ion; enzyme: CDP-diacylglycerol--glycerol-3-phosphate 3-phosphatidyltransferase (PGS1); EC 2.7.8.5
8. Water + PGP(16:0/16:0) => PG(16:0/16:0) + Phosphate; enzyme: Phosphatidylglycerophosphatase GEP4, mitochondrial (GEP4); EC 3.1.3.27
9. PG(16:0/16:0) + CDP-DG(15:0/25:1(9Z)) => Cytidine monophosphate + Hydrogen Ion + CL(10:0/12:0/15:0/25:1(9Z)); enzyme: Cardiolipin synthase (CMP-forming) (CRD1); EC 2.7.8.41
10. CL(10:0/12:0/15:0/25:1(9Z)) => CL(10:0/12:0/15:0/25:1(9Z)) (the change is not specified)
11. CL(10:0/12:0/15:0/25:1(9Z)) => 1-MLCL(0:0/16:0/16:0/16:0); enzyme: lipase Cldp1 (CENPK1137D_3078)
12. 1-MLCL(0:0/16:0/16:0/16:0) => 2-MLCL(16:0/16:0/16:0/0:0)
13. 2-MLCL(16:0/16:0/16:0/0:0) => 2-MLCL(16:0/16:0/16:0/0:0) (the change is not specified)
14. 2-MLCL(16:0/16:0/16:0/0:0) => CL(10:0/12:0/15:0/25:1(9Z)); enzyme: transacylase Taz1p (CENPK1137D_1833)